One subsystem of Path2Models BMID000000142387, a genome-scale metabolic model of Spirochaeta africana (strain ATCC 700263 / DSM 8902 / Z-7692): 3 reactions and 3 genes.
The model assigns no subsystems; reactions are grouped by the KEGG pathway of their KEGG reaction, so a group may be only a fragment of its pathway. Arrows are two-way because the pipeline did not curate directions.

- 3-methyl-2-oxobutanoate + L-glutamate <-> L-valine zwitterion + 2-oxoglutarate in the intracellular. L-Valine:2-oxoglutarate aminotransferase (EC 2.6.1.42, 2.6.1.6), encoded by Spiaf_0676 or Spiaf_1925 or Spiaf_2136.
- 2-oxoglutarate + L-isoleucine zwitterion <-> (S)-3-methyl-2-oxovalerate + L-glutamate in the intracellular. L-Isoleucine:2-oxoglutarate aminotransferase (EC 2.6.1.42, 2.6.1.67), encoded by Spiaf_0676.
- 4-methyl-2-oxopentanoate + L-glutamate <-> L-leucine zwitterion + 2-oxoglutarate in the intracellular. L-Leucine:2-oxoglutarate aminotransferase (EC 2.6.1.42, 2.6.1.6, 2.6.1.67), encoded by Spiaf_0676.

Subsystem: Glucosinolate biosynthesis